# Sulfoquinovose metabolism - Afipia carboxidovorans OM5 (Goettingen)
KEGG pathway ocg00566
Organism: Afipia carboxidovorans OM5 (Goettingen) (Prokaryotes > Bacteria > Alphaproteobacteria > Afipia)
The steps and any description are KEGG's general ones. This genome's genes are matched to them by orthology.

[Reactions]
- 6-Deoxy-6-sulfo-D-fructose => 6-Deoxy-6-sulfo-D-fructose 1-phosphate. ATP + 6-Deoxy-6-sulfo-D-fructose <=> ADP + 6-Deoxy-6-sulfo-D-fructose 1-phosphate (R10970, EC 2.7.1.184). Catalysed by sulfofructose kinase: OCA5_c05930.
- Links (S)-3-Sulfolactate and 3-Sulfopyruvate. (S)-3-Sulfolactate + NAD+ <=> 3-Sulfopyruvate + NADH + H+ (R05693, EC 1.1.1.310). Catalysed by (S)-sulfolactate dehydrogenase: serA1 (OCA5_c05880).
- (2R)-3-Sulfolactate <=> 3-Sulfopyruvate. (2R)-3-Sulfolactate + NAD+ <=> 3-Sulfopyruvate + NADH + H+ (R07136, EC 1.1.1.37). Catalysed by malate dehydrogenase: mdh (OCA5_c33630).
- Links (2R)-3-Sulfolactate and 3-Sulfopyruvate. (2R)-3-Sulfolactate + NADP+ <=> 3-Sulfopyruvate + NADPH + H+ (R07137, EC 1.1.1.338). Catalysed by (2R)-3-sulfolactate dehydrogenase (NADP+): OCA5_c05890.
- Links (2R)-3-Sulfolactate and Pyruvate. (2R)-3-Sulfolactate <=> Pyruvate + HSO3- (R07633, EC 4.4.1.24). Catalysed by (2R)-sulfolactate sulfo-lyase subunit alpha: OCA5_c05830; (2R)-sulfolactate sulfo-lyase subunit beta: garD (OCA5_c05840).
